One subsystem of 37923.24 (emmamglass/ProbioticsAndWomensHealth), a genome-scale metabolic model of Rothia kristinae: 9 reactions and 13 genes.
The model file names no subsystems; reactions are grouped by the subsystem or pathway that their identifiers have in BiGG, VMH, KEGG or MetaCyc, so a group may be only a fragment of its pathway.
Gene identifiers with a prefix, such as msm:MSMEG_6616, appear to be sequence matches in KEGG and can belong to other species.

reaction | equation | compartment | EC | gene rule | PMID
3,4-Dihydroxyphenylglycolaldehyde Reductase | 3,4-Dihydroxymandelaldehyde + NADH + H+ <-> 3,4-Dihydroxyphenylethyleneglycol + NAD | cytosol | 1.1.1.1 | msm:MSMEG_6616 or kod:HBK84_06505 or bri:FDF13_06840 or halr:EFA46_010005 or ncl:C5F47_08205 or mdx:BTO20_12475 | -
5-Oxopent-3-ene-1,2,5-tricarboxylate carboxy-lyase | 5-Carboxy-2-oxohept-3-enedioate + H+ -> 2-Hydroxyhepta-2,4-dienedioate + CO2 | cytosol | 4.1.1.68 | kod:HBK84_11860 | -
rxn02885 | 2-Oxohept-3-enedioate <-> 2-Hydroxyhepta-2,4-dienedioate | cytosol | 5.3.2.M1, 5.3.3.- | kod:HBK84_11860 | -
2,4-dihydroxyhept-2-enedioate hydro-lyase | H2O + 2-Hydroxyhepta-2,4-dienedioate <-> 2,4-Dihydroxyhept-2-enedioate | cytosol | 4.2.1.- | kfv:AS188_00900 | -
rxn01203 | 4-Oxobutanoate + Pyruvate <-> 2,4-Dihydroxyhept-2-enedioate | cytosol | 4.1.2.- | bly:A2T55_04370 | -
rxn02883 | H2O + 2-Oxohept-3-enedioate <-> 2,4-Dihydroxyhept-2-enedioate | cytosol | 4.2.1.- | kfv:AS188_00900 | -
5-carboxymethyl-2-hydroxymuconic-semialdehyde:NAD+ oxidoreductase | 5-Carboxymethyl-2-hydroxymuconic semialdehyde + H2O + NAD <-> 5-Carboxymethyl-2-hydroxymuconate + NADH + 2 H+ | cytosol | 1.1.1.312, 1.2.1.45, 1.2.1.60 | kfv:AS188_00910 | -
3-Fumarylpyruvate Fumarylhydrolase | 3-Fumarylpyruvate + H2O -> Pyruvate + H+ + Fumarate | cytosol | 3.7.1.-, 3.7.1.20, 3.7.1.5 | kfv:AS188_11385 or psuu:Psuf_003770 | -
3,4-Dihydroxy-L-Phenylalanine:Oxygen 4,5-Oxidoreductase (Recyclizing) | L-Dopa + O2 -> 4-(L-Alanin-3-yl)-2-hydroxy-cis,cis-muconate 6-semialdehyde + H+ | cytosol | 1.13.11.-, 1.13.11.29 | mtv:RVBD_0781 | -

Subsystem: Tyrosine metabolism